Pathway: Carbon metabolism - Fragilariopsis cylindrus
KEGG pathway fcy01200
Organism: Fragilariopsis cylindrus (Eukaryotes > Protists > Stramenopiles > Diatoms)
Projected from a reference pathway through KEGG orthologs, so not all of it need apply to this organism.
Only part of this genome's gene assignments is listed here.
Class: Pathway map

Carbon metabolism is the most basic aspect of life. This map presents an overall view of central carbon metabolism, where the number of carbons is shown for each compound denoted by a circle, excluding a cofactor (CoA, CoM, THF, or THMPT) that is replaced by an asterisk. The map contains carbon utilization pathways of glycolysis (map00010), pentose phosphate pathway (map00030), and citrate cycle (map00020), and six known carbon fixation pathways (map00710 and map00720) as well as some pathways of methane metabolism (map00680). The six carbon fixation pathways are: (1) reductive pentose phosphate cycle (Calvin cycle) in plants and cyanobacteria that perform oxygenic photosynthesis, (2) reductive citrate cycle in photosynthetic green sulfur bacteria and some chemolithoautotrophs, (3) 3-hydroxypropionate bi-cycle in photosynthetic green nonsulfur bacteria, two variants of 4-hydroxybutyrate pathways in Crenarchaeota called (4) hydroxypropionate-hydroxybutyrate cycle and (5) dicarboxylate-hydroxybutyrate cycle, and (6) reductive acetyl-CoA pathway in methanogenic bacteria.

Pentose phosphate pathway (Pentose phosphate cycle) (module M00004, complete in this genome)
Step 1: beta-D-Glucose 6-phosphate => D-Glucono-1,5-lactone 6-phosphate. beta-D-Glucose 6-phosphate + NADP+ <=> D-Glucono-1,5-lactone 6-phosphate + NADPH + H+ (R02736, EC 1.1.1.363, 1.1.1.49). Catalysed by glucose-6-phosphate 1-dehydrogenase: FRACYDRAFT_179718, G6PD1 (FRACYDRAFT_207660). Alternatively: beta-D-Glucose 6-phosphate + NAD+ <=> D-Glucono-1,5-lactone 6-phosphate + NADH + H+ (R10907, EC 1.1.1.363). Catalysed by glucose-6-phosphate 1-dehydrogenase: FRACYDRAFT_179718, G6PD1.
Step 2: D-Glucono-1,5-lactone 6-phosphate => 6-Phospho-D-gluconate. D-Glucono-1,5-lactone 6-phosphate + H2O <=> 6-Phospho-D-gluconate (R02035, EC 3.1.1.31). Catalysed by 6-phosphogluconolactonase: FRACYDRAFT_220076, FRACYDRAFT_259433.
Step 3: 6-Phospho-D-gluconate => D-Ribulose 5-phosphate. 6-Phospho-D-gluconate + NADP+ <=> D-Ribulose 5-phosphate + CO2 + NADPH + H+ (R01528, EC 1.1.1.44). Catalysed by 6-phosphogluconate dehydrogenase: 6PGD_1 (FRACYDRAFT_211512), FRACYDRAFT_246854. Alternatively: 6-Phospho-D-gluconate + NAD+ <=> D-Ribulose 5-phosphate + CO2 + NADH + H+ (R10221, EC 1.1.1.343). Catalysed by 6-phosphogluconate dehydrogenase: 6PGD_1, FRACYDRAFT_246854.
Step 4: D-Ribulose 5-phosphate <=> D-Xylulose 5-phosphate (R01529, EC 5.1.3.1). Catalysed by ribulose-phosphate 3-epimerase: FRACYDRAFT_224823.
Step 5: From the product of step 3: D-Ribulose 5-phosphate <=> D-Ribose 5-phosphate. D-Ribose 5-phosphate <=> D-Ribulose 5-phosphate (R01056, EC 5.3.1.6). Catalysed by ribose 5-phosphate isomerase A: FRACYDRAFT_207790.
Step 6: D-Ribose 5-phosphate + D-Xylulose 5-phosphate <=> Sedoheptulose 7-phosphate + D-Glyceraldehyde 3-phosphate. Sedoheptulose 7-phosphate + D-Glyceraldehyde 3-phosphate <=> D-Ribose 5-phosphate + D-Xylulose 5-phosphate (R01641, EC 2.2.1.1). Catalysed by transketolase: FRACYDRAFT_206407, FRACYDRAFT_259678.
Step 7: Sedoheptulose 7-phosphate + D-Glyceraldehyde 3-phosphate <=> D-Erythrose 4-phosphate + D-Fructose 6-phosphate (R08575, EC 2.2.1.2). Catalysed by transaldolase: FRACYDRAFT_207931.
Step 8: D-Erythrose 4-phosphate + D-Xylulose 5-phosphate <=> D-Fructose 6-phosphate + D-Glyceraldehyde 3-phosphate. D-Fructose 6-phosphate + D-Glyceraldehyde 3-phosphate <=> D-Erythrose 4-phosphate + D-Xylulose 5-phosphate (R01067, EC 2.2.1.1). Catalysed by transketolase: FRACYDRAFT_206407, FRACYDRAFT_259678.
Step 9: D-Fructose 6-phosphate <=> alpha-D-Glucose 6-phosphate. alpha-D-Glucose 6-phosphate <=> D-Fructose 6-phosphate (R13199, EC 5.3.1.9). Catalysed by glucose-6-phosphate isomerase: G6PI2 (FRACYDRAFT_235074), G6PI1 (FRACYDRAFT_240160), G6PI3 (FRACYDRAFT_291634).
Step 10: alpha-D-Glucose 6-phosphate <=> beta-D-Glucose 6-phosphate (R02739, EC 5.3.1.9). Catalysed by glucose-6-phosphate isomerase: G6PI2, G6PI1, G6PI3.

Glycolysis (Embden-Meyerhof pathway), glucose => pyruvate (module M00001, complete in this genome)
Step 1: alpha-D-Glucose => alpha-D-Glucose 6-phosphate. ATP + alpha-D-Glucose <=> ADP + alpha-D-Glucose 6-phosphate (R01786, EC 2.7.1.2). Catalysed by glucokinase: GLK2 (FRACYDRAFT_216851).
Step 2: alpha-D-Glucose 6-phosphate <=> D-Fructose 6-phosphate. Reaction R13199 (G6PI2, G6PI1, G6PI3), as in step 9 of module M00004.
Step 3: D-Fructose 6-phosphate => D-Fructose 1,6-bisphosphate. ATP + D-Fructose 6-phosphate <=> ADP + D-Fructose 1,6-bisphosphate (R00756, EC 2.7.1.11). Catalysed by 6-phosphofructokinase 1: ATP-PFK1 (FRACYDRAFT_273844).
Step 4: D-Fructose 1,6-bisphosphate <=> Glycerone phosphate + D-Glyceraldehyde 3-phosphate (R01068, EC 4.1.2.13). Catalysed by fructose-bisphosphate aldolase, class I: FRACYDRAFT_179823, FRACYDRAFT_182808, FRACYDRAFT_191311; fructose-bisphosphate aldolase, class II: FRACYDRAFT_206976, FRACYDRAFT_258994, FRACYDRAFT_269285.
Step 5: Glycerone phosphate <=> D-Glyceraldehyde 3-phosphate. D-Glyceraldehyde 3-phosphate <=> Glycerone phosphate (R01015, EC 5.3.1.1). Catalysed by triosephosphate isomerase (TIM): FRACYDRAFT_240596, FRACYDRAFT_274452.
Step 6: D-Glyceraldehyde 3-phosphate <=> 3-Phospho-D-glyceroyl phosphate. D-Glyceraldehyde 3-phosphate + Orthophosphate + NAD+ <=> 3-Phospho-D-glyceroyl phosphate + NADH + H+ (R01061, EC 1.2.1.12). Catalysed by glyceraldehyde 3-phosphate dehydrogenase (phosphorylating): GAPDH2A (FRACYDRAFT_173478), GAPC1 (FRACYDRAFT_222778), GAPDH4 (FRACYDRAFT_269867), GAPDH2B (FRACYDRAFT_270428), TIM_GAPDH1 (FRACYDRAFT_275634), GAPDH1 (FRACYDRAFT_275635).
Step 7: 3-Phospho-D-glyceroyl phosphate <=> 3-Phospho-D-glycerate. ATP + 3-Phospho-D-glycerate <=> ADP + 3-Phospho-D-glyceroyl phosphate (R01512, EC 2.7.2.3). Catalysed by phosphoglycerate kinase: PGK2B (FRACYDRAFT_208673), PKG3 (FRACYDRAFT_209502), PGK2A (FRACYDRAFT_209933), PGK1 (FRACYDRAFT_210020).
Step 8: 3-Phospho-D-glycerate <=> 2-Phospho-D-glycerate. 2-Phospho-D-glycerate <=> 3-Phospho-D-glycerate (R01518, EC 5.4.2.11). Catalysed by 2,3-bisphosphoglycerate-dependent phosphoglycerate mutase: PGAM1 (FRACYDRAFT_211179), FRACYDRAFT_238967, PGAM4 (FRACYDRAFT_239120), FRACYDRAFT_247569, PGAM10 (FRACYDRAFT_250143), FRACYDRAFT_252624.
Step 9: 2-Phospho-D-glycerate <=> Phosphoenolpyruvate. 2-Phospho-D-glycerate <=> Phosphoenolpyruvate + H2O (R00658, EC 4.2.1.11). Catalysed by enolase 1/2/3: ENO1 (FRACYDRAFT_168155), ENO3 (FRACYDRAFT_184892), ENO2 (FRACYDRAFT_261136).
Step 10: Phosphoenolpyruvate => Pyruvate. ATP + Pyruvate <=> ADP + Phosphoenolpyruvate (R00200, EC 2.7.1.40). Catalysed by pyruvate kinase: PK4 (FRACYDRAFT_206063), PK2 (FRACYDRAFT_224993), PK7 (FRACYDRAFT_242838), PK1 (FRACYDRAFT_260072), PK5 (FRACYDRAFT_274784).

Glycine cleavage system (module M00621, complete in this genome)
Step 1: Glycine + Lipoylprotein <=> [Protein]-S8-aminomethyldihydrolipoyllysine + CO2 (R03425, EC 1.4.4.2). Catalysed by glycine cleavage system P protein (glycine dehydrogenase): GDCP (FRACYDRAFT_276117).
Step 2: [Protein]-S8-aminomethyldihydrolipoyllysine + Tetrahydrofolate <=> Dihydrolipoylprotein + 5,10-Methylenetetrahydrofolate + Ammonia (R04125, EC 2.1.2.10). Catalysed by glycine cleavage system T protein (aminomethyltransferase): GDCT (FRACYDRAFT_224733), GDCT (FRACYDRAFT_230231).
Step 3: Dihydrolipoylprotein => Lipoylprotein. Dihydrolipoylprotein + NAD+ <=> Lipoylprotein + NADH + H+ (R03815, EC 1.8.1.4). Catalysed by dihydrolipoyl dehydrogenase: FRACYDRAFT_186500, DLDH (FRACYDRAFT_271375).
Step 4: From the substrate of step 2: Glycine + Tetrahydrofolate => Ammonia + 5,10-Methylenetetrahydrofolate. Glycine + Tetrahydrofolate + NAD+ <=> 5,10-Methylenetetrahydrofolate + Ammonia + CO2 + NADH + H+ (R01221, EC 1.4.1.27). Catalysed by glycine cleavage system P protein (glycine dehydrogenase): GDCP; dihydrolipoyl dehydrogenase: FRACYDRAFT_186500, DLDH; glycine cleavage system T protein (aminomethyltransferase): GDCT; glycine cleavage system H protein: GDCH (FRACYDRAFT_222240), GDCH (FRACYDRAFT_275698).

Serine biosynthesis, glycerate-3P => serine (module M00020, complete in this genome)
Step 1: 3-Phospho-D-glycerate => 3-Phosphonooxypyruvate. 3-Phospho-D-glycerate + NAD+ <=> 3-Phosphonooxypyruvate + NADH + H+ (R01513, EC 1.1.1.95). Catalysed by D-3-phosphoglycerate dehydrogenase / 2-oxoglutarate reductase: FRACYDRAFT_181253, FRACYDRAFT_224007.
Step 2: 3-Phosphonooxypyruvate => O-Phospho-L-serine. O-Phospho-L-serine + 2-Oxoglutarate <=> 3-Phosphonooxypyruvate + L-Glutamate (R04173, EC 2.6.1.52). Catalysed by phosphoserine aminotransferase: FRACYDRAFT_194145, FRACYDRAFT_195514.
Step 3: O-Phospho-L-serine => L-Serine. O-Phospho-L-serine + H2O <=> L-Serine + Orthophosphate (R00582, EC 3.1.3.3). Catalysed by phosphoserine phosphatase: FRACYDRAFT_261984.

Cysteine biosynthesis, serine => cysteine (module M00021, complete in this genome)
Step 1: L-Serine => O-Acetyl-L-serine. L-Serine + Acetyl-CoA <=> O-Acetyl-L-serine + CoA (R00586, EC 2.3.1.30). Catalysed by serine O-acetyltransferase: FRACYDRAFT_140994, FRACYDRAFT_168923, FRACYDRAFT_196030, FRACYDRAFT_226718.
Step 2: O-Acetyl-L-serine + Hydrogen sulfide => L-Cysteine. O-Acetyl-L-serine + Hydrogen sulfide <=> L-Cysteine + Acetate (R00897, EC 2.5.1.47). Catalysed by cysteine synthase: FRACYDRAFT_150265, FRACYDRAFT_166658, FRACYDRAFT_168185, FRACYDRAFT_229494; O-acetylhomoserine/O-acetylserine sulfhydrylase: FRACYDRAFT_226930.

CAM (Crassulacean acid metabolism), dark (module M00168, complete in this genome)
Step 1: Phosphoenolpyruvate + CO2 => Oxaloacetate. Orthophosphate + Oxaloacetate <=> H2O + Phosphoenolpyruvate + CO2 (R00345, EC 4.1.1.31). Catalysed by phosphoenolpyruvate carboxylase: PEPC1 (FRACYDRAFT_259279).
Step 2: Oxaloacetate <=> (S)-Malate. (S)-Malate + NAD+ <=> Oxaloacetate + NADH + H+ (R00342, EC 1.1.1.37). Catalysed by malate dehydrogenase: MDH2 (FRACYDRAFT_275301), MDH1 (FRACYDRAFT_287426).

Reductive pentose phosphate cycle (Calvin cycle) (module M00165, partly present)
Step 1: CO2 + D-Ribulose 1,5-bisphosphate => 3-Phospho-D-glycerate. Reaction R00024.
Step 2: 3-Phospho-D-glycerate <=> 3-Phospho-D-glyceroyl phosphate. Reaction R01512 (PGK2B, PKG3, PGK2A, PGK1), as in step 7 of module M00001.
Step 3: 3-Phospho-D-glyceroyl phosphate <=> D-Glyceraldehyde 3-phosphate. Reaction R01061 (GAPDH2A, GAPC1, GAPDH4, GAPDH2B, TIM_GAPDH1, GAPDH1), as in step 6 of module M00001.
Step 4: D-Glyceraldehyde 3-phosphate <=> Glycerone phosphate. Reaction R01015 (FRACYDRAFT_240596, FRACYDRAFT_274452), as in step 5 of module M00001.
Step 5: D-Glyceraldehyde 3-phosphate + Glycerone phosphate <=> D-Fructose 1,6-bisphosphate. Reaction R01068 (FRACYDRAFT_179823, FRACYDRAFT_182808, FRACYDRAFT_191311, FRACYDRAFT_206976, FRACYDRAFT_258994, FRACYDRAFT_269285), as in step 4 of module M00001.
Step 6: D-Fructose 1,6-bisphosphate => D-Fructose 6-phosphate. D-Fructose 1,6-bisphosphate + H2O <=> D-Fructose 6-phosphate + Orthophosphate (R00762, EC 3.1.3.11). Catalysed by fructose-1,6-bisphosphatase I: FBP3 (FRACYDRAFT_170890), FBP5 (FRACYDRAFT_236085), FBP1 (FRACYDRAFT_241883), FBP2 (FRACYDRAFT_261561), FBP4 (FRACYDRAFT_264445), FBP7_1 (FRACYDRAFT_275433), FBP6 (FRACYDRAFT_291638).
Step 7: D-Fructose 6-phosphate + D-Glyceraldehyde 3-phosphate <=> D-Erythrose 4-phosphate + D-Xylulose 5-phosphate. Reaction R01067 (FRACYDRAFT_206407, FRACYDRAFT_259678), as in step 8 of module M00004.
Step 8: D-Erythrose 4-phosphate + Glycerone phosphate => Sedoheptulose 1,7-bisphosphate. Sedoheptulose 1,7-bisphosphate <=> Glycerone phosphate + D-Erythrose 4-phosphate (R01829, EC 4.1.2.13). Catalysed by fructose-bisphosphate aldolase, class I: FRACYDRAFT_179823, FRACYDRAFT_182808, FRACYDRAFT_191311; fructose-bisphosphate aldolase, class II: FRACYDRAFT_206976, FRACYDRAFT_258994, FRACYDRAFT_269285.
Step 9: From the product of step 7: D-Erythrose 4-phosphate + D-Fructose 6-phosphate <=> Sedoheptulose 7-phosphate + D-Glyceraldehyde 3-phosphate. Reaction R08575 (FRACYDRAFT_207931), as in step 7 of module M00004.
Step 10: From the product of step 8: Sedoheptulose 1,7-bisphosphate => Sedoheptulose 7-phosphate. Sedoheptulose 1,7-bisphosphate + H2O <=> Sedoheptulose 7-phosphate + Orthophosphate (R01845, EC 3.1.3.37). Catalysed by sedoheptulose-bisphosphatase: FRACYDRAFT_195411, FRACYDRAFT_277414.
Step 11: Sedoheptulose 7-phosphate + D-Glyceraldehyde 3-phosphate <=> D-Ribose 5-phosphate + D-Xylulose 5-phosphate. Reaction R01641 (FRACYDRAFT_206407, FRACYDRAFT_259678), as in step 6 of module M00004.
Step 12: D-Ribose 5-phosphate <=> D-Ribulose 5-phosphate. Reaction R01056 (FRACYDRAFT_207790), as in step 5 of module M00004.
Step 13: From the product of step 11: D-Xylulose 5-phosphate <=> D-Ribulose 5-phosphate. Reaction R01529 (FRACYDRAFT_224823), as in step 4 of module M00004.
Step 14: D-Ribulose 5-phosphate => D-Ribulose 1,5-bisphosphate. Reaction R01523.

Citrate cycle (TCA cycle, Krebs cycle) (module M00009, partly present)
Step 1: Acetyl-CoA + Oxaloacetate <=> Citrate. Citrate + CoA <=> Acetyl-CoA + H2O + Oxaloacetate (R00351, EC 2.3.3.1). Catalysed by citrate synthase: FRACYDRAFT_224559.
Step 2: Citrate => Isocitrate. Reaction R01325 then R01900 or R01324.
Step 3: Isocitrate => 2-Oxoglutarate. Reaction R01899 then R00268 or R00267 or R00709.
Step 4: 2-Oxoglutarate + Enzyme N6-(lipoyl)lysine => [Dihydrolipoyllysine-residue succinyltransferase] S-succinyldihydrolipoyllysine. 2-Oxoglutarate + Thiamin diphosphate <=> 3-Carboxy-1-hydroxypropyl-ThPP + CO2 (R00621, EC 1.2.4.2). Catalysed by 2-oxoglutarate dehydrogenase E1 component: OGDC_1 (FRACYDRAFT_232580). Then: 3-Carboxy-1-hydroxypropyl-ThPP + Enzyme N6-(lipoyl)lysine <=> [Dihydrolipoyllysine-residue succinyltransferase] S-succinyldihydrolipoyllysine + Thiamin diphosphate (R03316, EC 1.2.4.2). Catalysed by 2-oxoglutarate dehydrogenase E1 component: OGDC_1. Alternatively: 2-Oxoglutarate + Enzyme N6-(lipoyl)lysine <=> [Dihydrolipoyllysine-residue succinyltransferase] S-succinyldihydrolipoyllysine + CO2 (R01700, EC 1.2.4.2). Catalysed by 2-oxoglutarate dehydrogenase E1 component: OGDC_1.
Step 5: [Dihydrolipoyllysine-residue succinyltransferase] S-succinyldihydrolipoyllysine => Succinyl-CoA + Enzyme N6-(dihydrolipoyl)lysine. Reaction R02570.
Step 6: Enzyme N6-(dihydrolipoyl)lysine => Enzyme N6-(lipoyl)lysine. Enzyme N6-(dihydrolipoyl)lysine + NAD+ <=> Enzyme N6-(lipoyl)lysine + NADH + H+ (R07618, EC 1.8.1.4). Catalysed by dihydrolipoyl dehydrogenase: FRACYDRAFT_186500, DLDH.
Step 7: Succinyl-CoA <=> Succinate. GTP + Succinate + CoA <=> GDP + Orthophosphate + Succinyl-CoA (R00432, EC 6.2.1.4). Catalysed by succinyl-CoA synthetase alpha subunit: FRACYDRAFT_269015; succinyl-CoA synthetase beta subunit: FRACYDRAFT_226444, FRACYDRAFT_276978. Alternatively: ITP + Succinate + CoA <=> IDP + Orthophosphate + Succinyl-CoA (R00727, EC 6.2.1.4). Catalysed by succinyl-CoA synthetase alpha subunit: FRACYDRAFT_269015; succinyl-CoA synthetase beta subunit: FRACYDRAFT_226444, FRACYDRAFT_276978.
Step 8: Succinate <=> Fumarate. Quinone + Succinate <=> Hydroquinone + Fumarate (R02164, EC 1.3.5.1). Catalysed by succinate dehydrogenase (ubiquinone) flavoprotein subunit: SDH5 (FRACYDRAFT_173934); succinate dehydrogenase (ubiquinone) iron-sulfur subunit: FRACYDRAFT_227880, SDH3 (FRACYDRAFT_287448); succinate dehydrogenase (ubiquinone) cytochrome b560 subunit: SDH1 (FRACYDRAFT_271472).
Step 9: Fumarate <=> (S)-Malate. (S)-Malate <=> Fumarate + H2O (R01082, EC 4.2.1.2). Catalysed by fumarate hydratase, class I: FRACYDRAFT_209986; fumarate hydratase, class II: FRACYDRAFT_208253.
Step 10: (S)-Malate <=> Oxaloacetate. Reaction R00342 (MDH2, MDH1), as in step 2 of module M00168.

Malonate semialdehyde pathway, propanoyl-CoA => acetyl-CoA (module M00013, partly present)
Step 1: Propanoyl-CoA => Propenoyl-CoA. Electron-transferring flavoprotein + Propanoyl-CoA <=> Reduced electron-transferring flavoprotein + Propenoyl-CoA (R04432, EC 1.3.8.1). Catalysed by butyryl-CoA dehydrogenase: ACD1 (FRACYDRAFT_209569). Alternatively: Propanoyl-CoA + Oxygen <=> Propenoyl-CoA + Hydrogen peroxide (R12356, EC 1.3.3.6). Catalysed by acyl-CoA oxidase: ACOX1 (FRACYDRAFT_210789).
Step 2: Propenoyl-CoA => 3-Hydroxypropionyl-CoA. Reaction R03045.
Step 3: 3-Hydroxypropionyl-CoA => 3-Hydroxypropanoate. 3-Hydroxypropanoate + CoA <=> 3-Hydroxypropionyl-CoA + H2O (R03158, EC 3.1.2.4). Catalysed by 3-hydroxyisobutyryl-CoA hydrolase: FRACYDRAFT_223467.
Step 4: 3-Hydroxypropanoate => 3-Oxopropanoate. Reaction R01608.
Step 5: 3-Oxopropanoate => Acetyl-CoA. 3-Oxopropanoate + CoA + NAD+ <=> Acetyl-CoA + CO2 + NADH + H+ (R00705, EC 1.2.1.18, 1.2.1.27). Catalysed by malonate-semialdehyde dehydrogenase (acetylating) / methylmalonate-semialdehyde dehydrogenase: MMSDH1 (FRACYDRAFT_291598). Alternatively: 3-Oxopropanoate + CoA + NADP+ <=> Acetyl-CoA + CO2 + NADPH + H+ (R00706, EC 1.2.1.18). Catalysed by malonate-semialdehyde dehydrogenase (acetylating) / methylmalonate-semialdehyde dehydrogenase: MMSDH1.

C4-dicarboxylic acid cycle, NAD - malic enzyme type (module M00171, partly present)
Step 1: Phosphoenolpyruvate => Oxaloacetate. Reaction R00345 (PEPC1), as in step 1 of module M00168.
Step 2: Oxaloacetate <=> L-Aspartate. L-Aspartate + 2-Oxoglutarate <=> Oxaloacetate + L-Glutamate (R00355, EC 2.6.1.1). Catalysed by aspartate aminotransferase, mitochondrial: FRACYDRAFT_170472, FRACYDRAFT_209612.
Step 3: L-Aspartate <=> Oxaloacetate. Reaction R00355 (FRACYDRAFT_170472, FRACYDRAFT_209612), as in step 2 of module M00171.
Step 4: Oxaloacetate <=> (S)-Malate. Reaction R00342 (MDH2, MDH1), as in step 2 of module M00168.
Step 5: (S)-Malate <=> Pyruvate. Reaction R00214.
Step 6: Pyruvate <=> L-Alanine. L-Alanine + 2-Oxoglutarate <=> Pyruvate + L-Glutamate (R00258, EC 2.6.1.2). Catalysed by alanine transaminase: FRACYDRAFT_179924, FRACYDRAFT_223701, FRACYDRAFT_226038.
Step 7: L-Alanine <=> Pyruvate. Reaction R00258 (FRACYDRAFT_179924, FRACYDRAFT_223701, FRACYDRAFT_226038), as in step 6 of module M00171.
Step 8: Pyruvate => Phosphoenolpyruvate. ATP + Pyruvate + Orthophosphate <=> AMP + Phosphoenolpyruvate + Diphosphate (R00206, EC 2.7.9.1). Catalysed by pyruvate, orthophosphate dikinase: PPDK1 (FRACYDRAFT_225939).

Propanoyl-CoA metabolism, propanoyl-CoA => succinyl-CoA (module M00741, partly present)
Step 1: Propanoyl-CoA => (S)-Methylmalonyl-CoA. ATP + Propanoyl-CoA + HCO3- <=> ADP + Orthophosphate + (S)-Methylmalonyl-CoA (R01859, EC 6.4.1.3). Catalysed by propionyl-CoA carboxylase alpha subunit: FRACYDRAFT_136622; propionyl-CoA carboxylase beta subunit: FRACYDRAFT_167310.
Step 2: (S)-Methylmalonyl-CoA => (R)-Methylmalonyl-CoA. Reaction R02765.
Step 3: (R)-Methylmalonyl-CoA <=> Succinyl-CoA (R00833, EC 5.4.99.2). Catalysed by methylmalonyl-CoA mutase: FRACYDRAFT_273786.

Further reactions
- Succinate semialdehyde <=> 4-Hydroxybutanoic acid. 4-Hydroxybutanoic acid + NADP+ <=> Succinate semialdehyde + H+ + NADPH (R09281, EC 1.1.1.-). Catalysed by glyoxylate/succinic semialdehyde reductase: FRACYDRAFT_180727.
- Acetoacetyl-CoA <=> Acetyl-CoA. 2 Acetyl-CoA <=> CoA + Acetoacetyl-CoA (R00238, EC 2.3.1.9). Catalysed by acetyl-CoA C-acetyltransferase: ACAT1 (FRACYDRAFT_274265).
- Pyruvate => Oxaloacetate. ATP + Pyruvate + HCO3- <=> ADP + Orthophosphate + Oxaloacetate (R00344, EC 6.4.1.1). Catalysed by pyruvate carboxylase: PYC1 (FRACYDRAFT_183259), PYC2 (FRACYDRAFT_186955).
- 2-Phosphoglycolate => Glycolate. 2-Phosphoglycolate + H2O <=> Glycolate + Orthophosphate (R01334, EC 3.1.3.18). Catalysed by phosphoglycolate phosphatase: FRACYDRAFT_224809.
- Glycolate + Oxygen <=> Glyoxylate + Hydrogen peroxide (R00475, EC 1.1.3.15). Catalysed by (S)-2-hydroxy-acid oxidase: FRACYDRAFT_181873.
- Glycine => L-Serine. 5,10-Methylenetetrahydrofolate + Glycine + H2O <=> Tetrahydrofolate + L-Serine (R00945, EC 2.1.2.1). Catalysed by glycine hydroxymethyltransferase: mSHMT_1 (FRACYDRAFT_239548), mSHMT_1 (FRACYDRAFT_252263), cSMHT (FRACYDRAFT_277738), cSHMT (FRACYDRAFT_291505).
- Hydroxypyruvate => D-Glycerate. D-Glycerate + NADP+ <=> Hydroxypyruvate + NADPH + H+ (R01392, EC 1.1.1.79). Catalysed by glyoxylate/succinic semialdehyde reductase: FRACYDRAFT_180727.
- D-Glycerate => 2-Phospho-D-glycerate. D-Glycerate + ATP <=> 2-Phospho-D-glycerate + ADP (R08572, EC 2.7.1.165). Catalysed by glycerate 2-kinase: GK1 (FRACYDRAFT_291583).
- Acetate => Acetyl-CoA. ATP + Acetate + CoA <=> AMP + Diphosphate + Acetyl-CoA (R00235, EC 6.2.1.1). Catalysed by acetyl-CoA synthetase: FRACYDRAFT_224808, ACS (FRACYDRAFT_239808), FRACYDRAFT_254980.
- Formate + Tetrahydrofolate => 10-Formyltetrahydrofolate. Tetrahydrofolate + Formate + ATP <=> ADP + Orthophosphate + 10-Formyltetrahydrofolate (R00943, EC 6.3.4.3). Catalysed by formate--tetrahydrofolate ligase: FRACYDRAFT_187750.
- D-Ribose 5-phosphate <=> 5-Phospho-alpha-D-ribose 1-diphosphate. ATP + D-Ribose 5-phosphate <=> AMP + 5-Phospho-alpha-D-ribose 1-diphosphate (R01049, EC 2.7.6.1). Catalysed by ribose-phosphate pyrophosphokinase: KPRS1_1 (FRACYDRAFT_185615), FRACYDRAFT_188245.
- Pyruvate => Acetyl-CoA. Pyruvate + CoA + NAD+ <=> Acetyl-CoA + CO2 + NADH + H+ (R00209, EC 1.2.1.104). Catalysed by pyruvate dehydrogenase E1 component subunit alpha: PDHE1-A (FRACYDRAFT_187383); pyruvate dehydrogenase E1 component subunit beta: FRACYDRAFT_225175; dihydrolipoyl dehydrogenase: FRACYDRAFT_186500, DLDH; pyruvate dehydrogenase E2 component (dihydrolipoyllysine-residue acetyltransferase): FRACYDRAFT_166615, FRACYDRAFT_170993, FRACYDRAFT_180836, FRACYDRAFT_267255.
- Butanoyl-CoA => Crotonoyl-CoA. Butanoyl-CoA + FAD <=> FADH2 + Crotonoyl-CoA (R01175, EC 1.3.3.6, 1.3.8.1). Catalysed by acyl-CoA oxidase: ACOX1; butyryl-CoA dehydrogenase: ACD1.
- 2-Oxoglutarate => Succinyl-CoA. 2-Oxoglutarate + CoA + NAD+ <=> Succinyl-CoA + CO2 + NADH + H+ (R08549, EC 1.2.1.105). Catalysed by 2-oxoglutarate dehydrogenase E1 component: OGDC_1; dihydrolipoyl dehydrogenase: FRACYDRAFT_186500, DLDH.
- alpha-D-Glucose 6-phosphate <=> beta-D-Fructose 6-phosphate (R02740, EC 5.3.1.9). Catalysed by glucose-6-phosphate isomerase: G6PI2, G6PI1, G6PI3.
- L-Serine => Ammonia + Pyruvate. L-Serine <=> Pyruvate + Ammonia (R00220, EC 4.3.1.17, 4.3.1.19). Catalysed by threonine dehydratase: FRACYDRAFT_188279; L-serine/L-threonine ammonia-lyase: FRACYDRAFT_185545.
- Ammonia => Carbamoyl phosphate. 2 ATP + Ammonia + CO2 + H2O <=> 2 ADP + Orthophosphate + Carbamoyl phosphate (R00149, EC 6.3.4.16). Catalysed by carbamoyl-phosphate synthase (ammonia): Fc_169332 (FRACYDRAFT_169332).
- Formaldehyde => Formate. S-Formylglutathione + H2O <=> Formate + Glutathione (R00527, EC 3.1.2.12). Catalysed by S-formylglutathione hydrolase: SFGH1 (FRACYDRAFT_212164).
- Formaldehyde => Formate. S-(Hydroxymethyl)glutathione + NAD+ <=> S-Formylglutathione + NADH + H+ (R06983, EC 1.1.1.284). Catalysed by S-(hydroxymethyl)glutathione dehydrogenase / alcohol dehydrogenase: ADH2 (FRACYDRAFT_277191).
- Formamide => Formate + Ammonia. Formamide + H2O <=> Formate + Ammonia (R00524, EC 3.5.1.49). Catalysed by formamidase: FRACYDRAFT_224738.
- D-Glucono-1,5-lactone => D-Gluconic acid. D-Glucono-1,5-lactone + H2O <=> D-Gluconic acid (R01519, EC 3.1.1.17). Catalysed by gluconolactonase: FRACYDRAFT_235169.

Modules complete in this genome
- Serine biosynthesis, glycerate-3P => serine (M00020)
- Cysteine biosynthesis, serine => cysteine (M00021)
- Glycolysis, core module involving three-carbon compounds (M00002)
- Pentose phosphate pathway (Pentose phosphate cycle) (M00004)
- PRPP biosynthesis, ribose-5P => PRPP (M00005)
- Pentose phosphate pathway, oxidative phase, glucose-6P => ribulose-5P (M00006)
- Glycolysis (Embden-Meyerhof pathway), glucose => pyruvate (M00001)
- Pentose phosphate pathway, non-oxidative phase, fructose-6P => ribose-5P (M00007)
- Glycine cleavage system (M00621)
- CAM (Crassulacean acid metabolism), dark (M00168)
- Pyruvate oxidation, pyruvate => acetyl-CoA (M00307)
